AGORA 1.03 Enterococcus caccae ATCC BAA-1240: Alanine and aspartate metabolism
Organism: Enterococcus caccae ATCC BAA-1240
10 reactions and 12 genes.

reaction | equation | compartment | EC | gene rule | PMID
AGTi: Alanine glyoxylate aminotransferase (irreversible) | L-alanine + glyoxylate -> Glycine + pyruvate | cytosol | 2.6.1.44 | g.30368.CDS.345 and g.30368.CDS.345 | -
ALAD_R: Alanine dehydrogenase (EC 1.4.1.1) | L-alanine + H2O + NAD+ <-> H+ + NADH + Ammonium + pyruvate | cytosol | - | g.30368.CDS.2788 | -
ALAR: Alanine Racemase | L-alanine <-> D-alanine | cytosol | 5.1.1.1 | 1158612.3.peg.2937 or 1158612.3.peg.897 | -
ALAALA: D-alanine--D-alanine ligase (EC 6.3.2.4) | 2 D-alanine + ATP -> ADP + D-Alanyl-D-alanine + H+ + phosphate | cytosol | - | unknown gene | -
NACASPAH: N-Acetyl-L-Aspartate Amidohydrolase | N-acetyl-L-aspartate(2-) + H2O -> acetate + L-aspartate(1-) | cytosol | 3.5.1.14, 3.5.1.15 | g.30368.CDS.915 | -
ARGSS: Argininosuccinate Synthase | L-aspartate(1-) + ATP + L-citrulline -> AMP + N(omega)-(L-Arginino)succinate + H+ + Diphosphate | cytosol | 6.3.4.5 | 1158612.3.peg.1833 | -
ARGSL: Argininosuccinate Lyase | N(omega)-(L-Arginino)succinate <-> L-argininium(1+) + Fumarate | cytosol | 4.3.2.1 | 1158612.3.peg.1832 | -
ASPT: L-aspartase | L-aspartate(1-) -> Fumarate + Ammonium | cytosol | 4.3.1.1 | 1158612.3.peg.714 | -
ASPTA: Aspartate Transaminase | 2-Oxoglutarate + L-aspartate(1-) <-> L-glutamate(1-) + Oxaloacetate | cytosol | 2.6.1.1 | 1158612.3.peg.1660 or 1158612.3.peg.1775 or 1158612.3.peg.947 | -
r0127: L-Asparagine Amidohydrolase / Cyanoamino Acid Metabolism / Nitrogen Metabolism Ec:3.5.1.1 Ec:3.5.1.38 | L-asparagine + H2O -> L-aspartate(1-) + Ammonium | cytosol | - | 1158612.3.peg.1670 | -

Genes: g.30368.CDS.345, g.30368.CDS.2788, 1158612.3.peg.2937, 1158612.3.peg.897, 1158612.3.peg.1832, 1158612.3.peg.1833, 1158612.3.peg.714, 1158612.3.peg.1660, 1158612.3.peg.1775, 1158612.3.peg.947, g.30368.CDS.915, 1158612.3.peg.1670